One subsystem of Pseudomonas aeruginosa UCBPP-PA14 MUC5B (ccomee/python-file), a genome-scale metabolic model of Pseudomonas aeruginosa UCBPP-PA14: 8 reactions and 5 genes.

1. 1-deoxy-D-xylulose reductoisomerase, EC 1.1.1.267
   NADPH + H+ + 1-deoxy-D-xylulose5-phosphate -> NADP + 2-C-methyl-D-erythritol4-phosphate  (cytosol)
   Genes: dxr [PA14_17130]
   Note: *JAB 04/09/14 - enabling farnesylfarnesylgeraniol production for downstream ubiquinone synthesis

2. 2C-methyl-D-erythritol 2,4 cyclodiphosphate dehydratase, EC 1.17.7.1
   NADH + H+ + 2-C-methyl-D-erythritol2-4-cyclodiphosphate -> H2O + NAD + 1-Hydroxy-2-methyl-2-butenyl 4-diphosphate  (cytosol)
   Genes: gcpE [PA14_14880]
   Note: *PY 06/11/14 Changed rightarrow to rightarrow *JAB 04/09/14 - enabling farnesylfarnesylgeraniol production for downstream ubiquinone synthesis

3. 1-hydroxy-2-methyl-2-(E)-butenyl 4-diphosphate reductase (dmpp), EC 1.17.1.2
   NADH + H+ + 1-Hydroxy-2-methyl-2-butenyl 4-diphosphate -> H2O + NAD + DMAPP  (cytosol)
   Genes: lytB [PA14_60330]
   Note: *PY 06/11/14 Changed rightarrow to rightarrow *JAB 04/09/14 - enabling farnesylfarnesylgeraniol production for downstream ubiquinone synthesis

4. dimethylallyltranstransferase, EC 2.5.1.29
   Isopentenyldiphosphate + DMAPP -> PPi + Geranyldiphosphate + H+  (cytosol)
   Genes: ispA [PA14_11560]
   Note: *JAB 04/09/14 - updated reactions to latest SEED db format (DMAPP used to be DMPP), cpd id also updated

5. Geranyltranstransferase, EC 2.5.1.1, 2.5.1.10, 2.5.1.29
   Isopentenyldiphosphate + Geranyldiphosphate -> PPi + Farnesyldiphosphate + H+  (cytosol)
   Genes: ispA [PA14_11560]

6. Octaprenyl pyrophosphate synthase, EC 2.5.1.90
   5 Isopentenyldiphosphate + Farnesyldiphosphate -> 5 PPi + Farnesylfarnesylgeraniol + 5 H+  (cytosol)
   Genes: ispB [PA14_60470]

7. Solanesyl diphosphate synthase, EC 2.5.1.84
   Isopentenyldiphosphate + Farnesylfarnesylgeraniol -> PPi + Solanesyl diphosphate + H+  (cytosol)
   Genes: ispB [PA14_60470]
   Note: *PY 06/11/14 Changed rightarrow to rightarrow *JAB 041514 - adding ub9 synthesis (main Paeru ub)

8. 1-hydroxy-2-methyl-2-(E)-butenyl 4-diphosphate reductase (ipdp), EC 1.17.1.2
   NADH + H+ + 1-Hydroxy-2-methyl-2-butenyl 4-diphosphate -> H2O + NAD + Isopentenyldiphosphate  (cytosol)
   Genes: lytB [PA14_60330]
   Note: *PY 06/11/14 Changed rightarrow to rightarrow *JAB 04/09/14 - enabling farnesylfarnesylgeraniol production for downstream ubiquinone synthesis

Genes: dxr, gcpE, lytB, ispA, ispB

Subsystem: Terpenoid biosynthesis